Cholesterol metabolism in Enterobacter cloacae EcWSU1
Subsystem of AGORA2 Enterobacter cloacae EcWSU1, a genome-scale metabolic model of Enterobacter cloacae EcWSU1, version 2.01. It holds 4 reactions and 3 genes.

reaction | equation | compartment | EC | gene rule | PMID
DMATT: Dimethylallyltranstransferase | Dimethylallyl diphosphate + Isopentenyl diphosphate => Geranyl diphosphate + Diphosphate | cytosol | 2.5.1.1 | unknown gene and g.23417.CDS.925 and unknown gene and g.23417.CDS.3654 | -
GRTT: Geranyltranstransferase | Geranyl diphosphate + Isopentenyl diphosphate => Farnesyl diphosphate + Diphosphate | cytosol | 2.5.1.10 | (unknown gene and g.23417.CDS.925 and unknown gene and g.23417.CDS.3654) or g.23417.CDS.925 | -
FRTT: Farnesyltranstransferase | Farnesyl diphosphate + Isopentenyl diphosphate => 2-trans,6-trans,10-trans-geranylgeranyl diphosphate(3-) + Diphosphate | cytosol | 2.5.1.29 | g.23417.CDS.3654 | -
FT: Farnesyltranstransferase (Trans, Trans, Cis-Geranylgeranyl Diphosphate-Generating) | Farnesyl diphosphate + Isopentenyl diphosphate => Diphosphate + trans,trans,cis-Geranylgeranyl diphosphate | cytosol | 2.5.1.- | g.23417.CDS.960 | -

Genes: g.23417.CDS.925, g.23417.CDS.3654, g.23417.CDS.960